Folate biosynthesis in Ethanoligenens harbinense
Subsystem of 253239.0 (lanl/friendlyNets), a genome-scale metabolic model of Ethanoligenens harbinense. It holds 11 reactions and 8 genes.
The model file names no subsystems; reactions are grouped by the subsystem or pathway that their identifiers have in BiGG, VMH, KEGG or MetaCyc, so a group may be only a fragment of its pathway.

1. 2-amino-4-hydroxy-6-(D-erythro-1,2,3-trihydroxypropyl)-7,8-dihydropteridine glycolaldehyde-lyase (rxn02504_c0), EC 4.1.2.25
   Dihydroneopterin <-> Glycolaldehyde + 6-hydroxymethyl dihydropterin  (cytosol)
   Genes: WP_013485969.1

2. ATP:2-amino-4-hydroxy-6-hydroxymethyl-7,8-dihydropteridine 6'-pyrophosphotransferase (rxn02503_c0), EC 2.7.6.3
   ATP + 6-hydroxymethyl dihydropterin -> AMP + H+ + 2-Amino-4-hydroxy-6-hydroxymethyl-7-8-dihydropteridinediphosphate  (cytosol)
   Genes: WP_013485970.1

3. 2-amino-4-hydroxy-6-hydroxymethyl-7,8-dihydropteridine-diphosphate:4-aminobenzoate 2-amino-4-hydroxydihydropteridine-6-methenyltransferase (rxn02201_c0), EC 2.5.1.15
   ABEE + 2-Amino-4-hydroxy-6-hydroxymethyl-7-8-dihydropteridinediphosphate -> PPi + H+ + Dihydropteroate  (cytosol)
   Genes: WP_013485968.1 or WP_013485970.1

4. 2-amino-4-hydroxy-6-hydroxymethyl-7,8-dihydropteridine:4-aminobenzoate 2-amino-4-hydroxydihydropteridine-6-methenyltransferase (rxn02200_c0), EC 2.5.1.15
   ABEE + 6-hydroxymethyl dihydropterin <-> H2O + Dihydropteroate  (cytosol)
   Genes: WP_013485968.1 or WP_013485970.1

5. 7,8-dihydropteroate:L-glutamate ligase (ADP-forming) (rxn01603_c0), EC 6.3.2.12, 6.3.2.17
   ATP + L-Glutamate + Dihydropteroate -> ADP + Phosphate + H+ + Dihydrofolate  (cytosol)
   Genes: WP_013485382.1 and WP_013485382.1

6. chorismate:L-glutamine aminotransferase (rxn01257_c0), EC 2.6.1.85
   L-Glutamine + Chorismate <-> ADC + L-Glutamate  (cytosol)
   Genes: WP_013485216.1

7. Tetrahydrofolate:L-glutamate gamma-ligase (ADP-forming) (rxn00689_c0), EC 6.3.2.17
   ATP + L-Glutamate + Tetrahydrofolate -> THF-L-glutamate + ADP + Phosphate + H+  (cytosol)
   Genes: WP_013485382.1

8. GTP 8,9-hydrolase (rxn00302_c0), EC 3.5.4.16
   H2O + GTP -> Formamidopyrimidine nucleoside triphosphate  (cytosol)
   Genes: WP_013485967.1

9. formamidopyrimidine nucleoside triphosphate amidohydrolase (rxn03419_c0), EC 3.5.4.16
   Formamidopyrimidine nucleoside triphosphate + H2O <-> Formate + 2,5-Diaminopyrimidine nucleoside triphosphate + H+  (cytosol)
   Genes: WP_013485967.1

10. 2,5-Diaminopyrimidine nucleoside triphosphate mutase (rxn03421_c0), EC 3.5.4.16
   2,5-Diaminopyrimidine nucleoside triphosphate <-> 2,5-Diamino-6-(5'-triphosphoryl-3',4'-trihydroxy-2'-oxopentyl)- amino-4-oxopyrimidine  (cytosol)
   Genes: WP_041687151.1 or WP_013485967.1

11. 2-Amino-4-hydroxy-6-(erythro-1,2,3-trihydroxypropyl) dihydropteridine triphosphate hydrolase (rxn03174_c0), EC 3.5.4.16
   2,5-Diamino-6-(5'-triphosphoryl-3',4'-trihydroxy-2'-oxopentyl)- amino-4-oxopyrimidine -> 7,8-Dihydroneopterin 3'-triphosphate + H2O  (cytosol)
   Genes: WP_013485967.1 or WP_013485000.1

Genes: WP_013485968.1, WP_013485970.1, WP_013485969.1, WP_013485967.1, WP_013485000.1, WP_041687151.1, WP_013485216.1, WP_013485382.1